Glycerophospholipid metabolism in Intestinibacter nov ERR2221096 (part 1 of 2)
Subsystem of AGORA2 Intestinibacter nov ERR2221096, a genome-scale metabolic model of Intestinibacter nov ERR2221096, version 2.01. It holds 148 reactions and 21 genes.
Reactions are grouped by the subsystem they have in other AGORA2 strains.

- 14-methyl-hexa-decanoyl-ACP + CoA ⇌ acyl carrier protein + fa12coa,Anteiso-C17:0 CoA Anteisoheptadecanoyl-CoA in the cytoplasm. 14-methyl-hexa-decanoyl-ACP[acyl-carrier-protein] transferase (EC 2.3.1.180), encoded by ERR2221096.contigs.RAST.CDS.1691.
- 2-methylbutanoyl-CoA(4-) + acyl carrier protein ⇌ 2-methylbutanoyl-ACP,2-methylbutyryl-ACP + CoA in the cytoplasm. 2-methylbutanoyl-CoA[acyl-carrier-protein] transferase (EC 2.3.1.180), encoded by ERR2221096.contigs.RAST.CDS.1691.
- 12-methyl-tetra-decanoyl-ACP + CoA ⇌ acyl carrier protein + fa4coa,Anteiso-C15:0 CoA Anteisopentadecanoyl-CoA in the cytoplasm. 12-methyl-tetra-decanoyl-ACP[acyl-carrier-protein] transferase (EC 2.3.1.180), encoded by ERR2221096.contigs.RAST.CDS.1691.
- acyl carrier protein + isobutyryl-CoA(4-) ⇌ 2-methylpropionyl-ACP,isobutyryl-ACP + CoA in the cytoplasm. 2-methylpropionyl-CoA[acyl-carrier-protein] transferase (EC 2.3.1.180), encoded by ERR2221096.contigs.RAST.CDS.1691.
- 14-methyl-pentadecanoyl-ACP + CoA ⇌ acyl carrier protein + fa6coa,Iso-C16:0 CoA Isohexadecanoyl-CoA in the cytoplasm. 14-methyl-pentadecanoyl-ACP[acyl-carrier-protein] transferase (EC 2.3.1.180), encoded by ERR2221096.contigs.RAST.CDS.1691.
- 15-methyl-hexa-decanoyl-ACP + CoA ⇌ acyl carrier protein + fa11coa, Iso-C17:0 CoA Isoheptadecanoyl-CoA in the cytoplasm. 15-methyl-hexa-decanoyl-ACP[acyl-carrier-protein] transferase (EC 2.3.1.180), encoded by ERR2221096.contigs.RAST.CDS.1691.
- 13-methyl-tetra-decanoyl-ACP + CoA ⇌ acyl carrier protein + fa3coa,Iso-C15:0 CoA Isopentadecanoyl-CoA in the cytoplasm. 13-methyl-tetra-decanoyl-ACP[acyl-carrier-protein] transferase (EC 2.3.1.180), encoded by ERR2221096.contigs.RAST.CDS.1691.
- 12-methyl-tridecanoyl-ACP + CoA ⇌ acyl carrier protein + fa1coa,Iso-C14:0 CoA Isotetradecanoyl-CoA in the cytoplasm. 12-methyl-tridecanoyl-ACP[acyl-carrier-protein] transferase (EC 2.3.1.180), encoded by ERR2221096.contigs.RAST.CDS.1691.
- acyl carrier protein + Isovaleryl-CoA ⇌ 3-methylbutanoyl-ACP,isovaleryl-ACP + CoA in the cytoplasm. 3-methylbutanoyl-CoA[acyl-carrier-protein] transferase (EC 2.3.1.180), encoded by ERR2221096.contigs.RAST.CDS.1691.
- CoA + Palmitoyl-ACP (n-C16:0ACP) ⇌ acyl carrier protein + Palmitoyl-CoA (n-C16:0CoA) in the cytoplasm. hexadecanoyl-ACP[acyl-carrier-protein] transferase (EC 2.3.1.180), encoded by ERR2221096.contigs.RAST.CDS.1691.
- CoA + Octadecanoyl-ACP (n-C18:0ACP) ⇌ acyl carrier protein + Stearoyl-CoA (n-C18:0CoA) in the cytoplasm. stearyl-ACP[acyl-carrier-protein] transferase (EC 2.3.1.180), encoded by ERR2221096.contigs.RAST.CDS.1691.
- CoA + Myristoyl-ACP (n-C14:0ACP) ⇌ acyl carrier protein + Tetradecanoyl-CoA (n-C14:0CoA) in the cytoplasm. tetradecanoyl-ACP[acyl-carrier-protein] transferase (EC 2.3.1.180), encoded by ERR2221096.contigs.RAST.CDS.1691.
- 1-tetradecanoyl-sn-glycerol 3-phosphate + Tetradecanoyl-CoA (n-C14:0CoA) → CoA + 1,2-ditetradecanoyl-sn-glycerol 3-phosphate in the cytoplasm. myristoyl-1-acylglycerol-3-phosphate O-acyltransferase (EC 2.3.1.51), encoded by ERR2221096.contigs.RAST.CDS.2991 or ERR2221096.contigs.RAST.CDS.1067.
- CTP + H+ + 1,2-ditetradecanoyl-sn-glycerol 3-phosphate → CDP-1,2-ditetradecanoylglycerol + Diphosphate in the cytoplasm. CDP-diacylglycerol synthetase (n-C14:0) (EC 2.7.7.41), encoded by ERR2221096.contigs.RAST.CDS.1169.
- CDP-1,2-ditetradecanoylglycerol + Glycerol 3-phosphate → CMP + H+ + Phosphatidylglycerophosphate (ditetradecanoyl, n-C14:0) in the cytoplasm. Phosphatidylglycerol synthase (n-C14:0) (EC 2.7.8.5), encoded by ERR2221096.contigs.RAST.CDS.846 or ERR2221096.contigs.RAST.CDS.2714.
- 1-octadecanoyl-sn-glycerol 3-phosphate + Stearoyl-CoA (n-C18:0CoA) → CoA + 1,2-dioctadecanoyl-sn-glycerol 3-phosphate in the cytoplasm. stearoyl-1-acylglycerol-3-phosphate O-acyltransferase (EC 2.3.1.51), encoded by ERR2221096.contigs.RAST.CDS.1067 or ERR2221096.contigs.RAST.CDS.2991.
- CTP + H+ + 1,2-dioctadecanoyl-sn-glycerol 3-phosphate → CDP-1,2-dioctadecanoylglycerol + Diphosphate in the cytoplasm. CDP-diacylglycerol synthetase (n-C18:0) (EC 2.7.7.41), encoded by ERR2221096.contigs.RAST.CDS.1169.
- CDP-1,2-dioctadecanoylglycerol + Glycerol 3-phosphate → CMP + H+ + Phosphatidylglycerophosphate (dioctadecanoyl, n-C18:0) in the cytoplasm. Phosphatidylglycerol synthase (n-C18:0) (EC 2.7.8.5), encoded by ERR2221096.contigs.RAST.CDS.2714 or ERR2221096.contigs.RAST.CDS.846.
- H2O + Phosphatidylglycerophosphate (dioctadecanoyl, n-C18:0) → Phosphatidylglycerol (dioctadecanoyl, n-C18:0) + phosphate in the cytoplasm. phosphatidylglycerol phosphate phosphatase (n-C18:0) (EC 3.1.3.27), no gene assigned.
- 2 Phosphatidylglycerol (dioctadecanoyl, n-C18:0) ⇌ cardiolipin (tetraoctadecanoyl, n-C18:0) + Glycerol in the cytoplasm. stearoyl-cardiolipin synthase (EC 2.7.8.-), encoded by ERR2221096.contigs.RAST.CDS.1338 or ERR2221096.contigs.RAST.CDS.2639.
- 2 Phosphatidylglycerol (ditetradecanoyl, n-C14:0) ⇌ cardiolipin (tetratetradecanoyl, n-C14:0) + Glycerol in the cytoplasm. myristoyl-cardiolipin synthase (EC 2.7.8.-), encoded by ERR2221096.contigs.RAST.CDS.1338 or ERR2221096.contigs.RAST.CDS.2639.
- 2 Phosphatidylglycerol (dihexadecanoyl, n-C16:0) ⇌ cardiolipin (tetrahexadecanoyl, n-C16:0) + Glycerol in the cytoplasm. palmitoyl-cardiolipin synthase (EC 2.7.8.-), encoded by ERR2221096.contigs.RAST.CDS.1338 or ERR2221096.contigs.RAST.CDS.2639.
- 2 Phosphatidylglycerol (12-methyl-tetradecanoyl, anteiso-C15) ⇌ cardiolipin (12-methyl-tetradecanoyl, anteiso-C15) + Glycerol in the cytoplasm. anteisopentadecanoyl-cardiolipin synthase (EC 2.7.8.-), encoded by ERR2221096.contigs.RAST.CDS.1338 or ERR2221096.contigs.RAST.CDS.2639.
- 2 Phosphatidylglycerol (14-methyl-hexadecanoyl, anteiso-C17) ⇌ cardiolipin (14-methyl-hexadecanoyl, anteiso-C17) + Glycerol in the cytoplasm. anteisoheptadecanoyl-cardiolipin synthase (EC 2.7.8.-), encoded by ERR2221096.contigs.RAST.CDS.2639 or ERR2221096.contigs.RAST.CDS.1338.
- 2 Phosphatidylglycerol (12-methyltridecanoyl, iso-C14) ⇌ cardiolipin (12-methyl-tridecanoyl, iso-C14) + Glycerol in the cytoplasm. isotetradecanoyl-cardiolipin synthase (EC 2.7.8.-), encoded by ERR2221096.contigs.RAST.CDS.1338 or ERR2221096.contigs.RAST.CDS.2639.
- 2 Phosphatidylglycerol (13-methyltetradecanoyl, iso-C15) ⇌ cardiolipin (13-methyl-tetradecanoyl, iso-C15) + Glycerol in the cytoplasm. isopentadecanoyl-cardiolipin synthase (EC 2.7.8.-), encoded by ERR2221096.contigs.RAST.CDS.1338 or ERR2221096.contigs.RAST.CDS.2639.
- 2 Phosphatidylglycerol (14-methylpentadecanoyl, iso-C16) ⇌ cardiolipin (14-methyl-pentadecanoyl, iso-C16) + Glycerol in the cytoplasm. isohexadecanoyl-cardiolipin synthase (EC 2.7.8.-), encoded by ERR2221096.contigs.RAST.CDS.1338 or ERR2221096.contigs.RAST.CDS.2639.
- 2 Phosphatidylglycerol (15-methyl-hexadecanoyl, iso-C17) ⇌ cardiolipin (15-methyl-hexadecanoyl, iso-C17) + Glycerol in the cytoplasm. isoheptadecanoyl-cardiolipin synthase (EC 2.7.8.-), encoded by ERR2221096.contigs.RAST.CDS.1338 or ERR2221096.contigs.RAST.CDS.2639.
- ATP + Glycerol → ADP + Glycerol 3-phosphate + H+ in the cytoplasm. Glycerol Kinase (EC 2.7.1.30), encoded by ERR2221096.contigs.RAST.CDS.380 or ERR2221096.contigs.RAST.CDS.1957.
- Dodecanoyl-ACP (n-C12:0ACP) + Glycerol 3-phosphate → 1-acyl-sn-glycerol 3-phosphate(2-) + acyl carrier protein in the cytoplasm. glycerol-3-phosphate acyltransferase (C12:0) (EC 2.3.1.15), encoded by (ERR2221096.contigs.RAST.CDS.630 or ERR2221096.contigs.RAST.CDS.631) and ERR2221096.contigs.RAST.CDS.479.
- 1-acyl-sn-glycerol 3-phosphate(2-) + Dodecanoyl-ACP (n-C12:0ACP) → acyl carrier protein + 1,2-didodecanoyl-sn-glycerol 3-phosphate in the cytoplasm. 1-tetradecanoyl-sn-glycerol 3-phosphate O-acyltransferase (n-C12:0) (EC 2.3.1.51), encoded by ERR2221096.contigs.RAST.CDS.2991 or ERR2221096.contigs.RAST.CDS.1067.
- CTP + H+ + 1,2-didodecanoyl-sn-glycerol 3-phosphate → CDP-1,2-didodecanoylglycerol + Diphosphate in the cytoplasm. CDP-diacylglycerol synthetase (n-C12:0) (EC 2.7.7.41), encoded by ERR2221096.contigs.RAST.CDS.1169.
- CDP-1,2-didodecanoylglycerol + Glycerol 3-phosphate → CMP + H+ + Phosphatidylglycerophosphate (didodecanoyl, n-C12:0) in the cytoplasm. Phosphatidylglycerol synthase (n-C12:0) (EC 2.7.8.5), encoded by ERR2221096.contigs.RAST.CDS.2714 or ERR2221096.contigs.RAST.CDS.846.
- 1-acyl-sn-glycerol 3-phosphate(2-) + H2O → laurate + Glycerol 3-phosphate + H+ in the cytoplasm. Lysophospholipase L1 (2-acylglycerophosphotidate, n-C12:0) (EC 3.1.1.5), encoded by ERR2221096.contigs.RAST.CDS.1003 or ERR2221096.contigs.RAST.CDS.2318 or ERR2221096.contigs.RAST.CDS.2437.
- Glycerol 3-phosphate + Myristoyl-ACP (n-C14:0ACP) → 1-tetradecanoyl-sn-glycerol 3-phosphate + acyl carrier protein in the cytoplasm. glycerol-3-phosphate acyltransferase (C14:0) (EC 2.3.1.15), encoded by (ERR2221096.contigs.RAST.CDS.631 or ERR2221096.contigs.RAST.CDS.630) and ERR2221096.contigs.RAST.CDS.479.
- 1-tetradecanoyl-sn-glycerol 3-phosphate + Myristoyl-ACP (n-C14:0ACP) → acyl carrier protein + 1,2-ditetradecanoyl-sn-glycerol 3-phosphate in the cytoplasm. 1-tetradecanoyl-sn-glycerol 3-phosphate O-acyltransferase (n-C14:0) (EC 2.3.1.51), encoded by ERR2221096.contigs.RAST.CDS.1067 or ERR2221096.contigs.RAST.CDS.2991.
- 1-tetradecanoyl-sn-glycerol 3-phosphate + H2O → Glycerol 3-phosphate + H+ + tetradecanoate (n-C14:0) in the cytoplasm. Lysophospholipase L1 (2-acylglycerophosphotidate, n-C14:0) (EC 3.1.1.5), encoded by ERR2221096.contigs.RAST.CDS.1003 or ERR2221096.contigs.RAST.CDS.2318 or ERR2221096.contigs.RAST.CDS.2437.
- Glycerol 3-phosphate + cis-tetradec-7-enoyl-[acyl-carrier protein] (n-C14:1) → 1-tetradec-7-enoyl-sn-glycerol 3-phosphate + acyl carrier protein in the cytoplasm. glycerol-3-phosphate acyltransferase (C14:1) (EC 2.3.1.15), encoded by ERR2221096.contigs.RAST.CDS.479 and (ERR2221096.contigs.RAST.CDS.631 or ERR2221096.contigs.RAST.CDS.630).
- 1-tetradec-7-enoyl-sn-glycerol 3-phosphate + cis-tetradec-7-enoyl-[acyl-carrier protein] (n-C14:1) → acyl carrier protein + 1,2-ditetradec-7-enoyl-sn-glycerol 3-phosphate in the cytoplasm. 1-tetradec-7-enoyl-sn-glycerol 3-phosphate O-acyltransferase (n-C14:1) (EC 2.3.1.51), encoded by ERR2221096.contigs.RAST.CDS.1067 or ERR2221096.contigs.RAST.CDS.2991.
- CTP + H+ + 1,2-ditetradec-7-enoyl-sn-glycerol 3-phosphate → CDP-1,2-ditetradec-7-enoylglycerol + Diphosphate in the cytoplasm. CDP-diacylglycerol synthetase (n-C14:1) (EC 2.7.7.41), encoded by ERR2221096.contigs.RAST.CDS.1169.
- CDP-1,2-ditetradec-7-enoylglycerol + Glycerol 3-phosphate → CMP + H+ + Phosphatidylglycerophosphate (ditetradec-7-enoyl, n-C14:1) in the cytoplasm. Phosphatidylglycerol synthase (n-C14:1) (EC 2.7.8.5), encoded by ERR2221096.contigs.RAST.CDS.846 or ERR2221096.contigs.RAST.CDS.2714.
- 1-tetradec-7-enoyl-sn-glycerol 3-phosphate + H2O → Glycerol 3-phosphate + H+ + tetradecenoate (n-C14:1) in the cytoplasm. Lysophospholipase L1 (2-acylglycerophosphotidate, n-C14:1) (EC 3.1.1.5), encoded by ERR2221096.contigs.RAST.CDS.2318 or ERR2221096.contigs.RAST.CDS.1003 or ERR2221096.contigs.RAST.CDS.2437.
- Glycerol 3-phosphate + Palmitoyl-ACP (n-C16:0ACP) → 1-hexadecanoyl-sn-glycerol 3-phosphate + acyl carrier protein in the cytoplasm. glycerol-3-phosphate acyltransferase (C16:0) (EC 2.3.1.15), encoded by ERR2221096.contigs.RAST.CDS.479 and (ERR2221096.contigs.RAST.CDS.630 or ERR2221096.contigs.RAST.CDS.631).
- 1-hexadecanoyl-sn-glycerol 3-phosphate + Palmitoyl-CoA (n-C16:0CoA) → CoA + 1,2-dihexadecanoyl-sn-glycerol 3-phosphate in the cytoplasm. palmitoyl-1-acylglycerol-3-phosphate O-acyltransferase (EC 2.3.1.51), encoded by ERR2221096.contigs.RAST.CDS.2991 or ERR2221096.contigs.RAST.CDS.1067.
- CTP + H+ + 1,2-dihexadecanoyl-sn-glycerol 3-phosphate → CDP-1,2-dihexadecanoylglycerol + Diphosphate in the cytoplasm. CDP-diacylglycerol synthetase (n-C16:0) (EC 2.7.7.41), encoded by ERR2221096.contigs.RAST.CDS.1169.
- CDP-1,2-dihexadecanoylglycerol + Glycerol 3-phosphate → CMP + H+ + Phosphatidylglycerophosphate (dihexadecanoyl, n-C16:0) in the cytoplasm. Phosphatidylglycerol synthase (n-C16:0) (EC 2.7.8.5), encoded by ERR2221096.contigs.RAST.CDS.2714 or ERR2221096.contigs.RAST.CDS.846.
- 1-hexadecanoyl-sn-glycerol 3-phosphate + Palmitoyl-ACP (n-C16:0ACP) → acyl carrier protein + 1,2-dihexadecanoyl-sn-glycerol 3-phosphate in the cytoplasm. 1-hexadecanoyl-sn-glycerol 3-phosphate O-acyltransferase (n-C16:0) (EC 2.3.1.51), encoded by ERR2221096.contigs.RAST.CDS.2991 or ERR2221096.contigs.RAST.CDS.1067.
- 1-hexadecanoyl-sn-glycerol 3-phosphate + H2O → Glycerol 3-phosphate + H+ + Hexadecanoate (n-C16:0) in the cytoplasm. Lysophospholipase L1 (2-acylglycerophosphotidate, n-C16:0) (EC 3.1.1.5), encoded by ERR2221096.contigs.RAST.CDS.2318 or ERR2221096.contigs.RAST.CDS.1003 or ERR2221096.contigs.RAST.CDS.2437.
- Glycerol 3-phosphate + cis-hexadec-9-enoyl-[acyl-carrier protein] (n-C16:1) → 1-hexadec-9-enoyl-sn-glycerol 3-phosphate + acyl carrier protein in the cytoplasm. glycerol-3-phosphate acyltransferase (C16:1) (EC 2.3.1.15), encoded by ERR2221096.contigs.RAST.CDS.479 and (ERR2221096.contigs.RAST.CDS.631 or ERR2221096.contigs.RAST.CDS.630).
- 1-hexadec-9-enoyl-sn-glycerol 3-phosphate + cis-hexadec-9-enoyl-[acyl-carrier protein] (n-C16:1) → acyl carrier protein + 1,2-dihexadec-9-enoyl-sn-glycerol 3-phosphate in the cytoplasm. 1-hexadec-7-enoyl-sn-glycerol 3-phosphate O-acyltransferase (n-C16:1) (EC 2.3.1.51), encoded by ERR2221096.contigs.RAST.CDS.1067 or ERR2221096.contigs.RAST.CDS.2991.
- CTP + H+ + 1,2-dihexadec-9-enoyl-sn-glycerol 3-phosphate → CDP-1,2-dihexadec-9-enoylglycerol + Diphosphate in the cytoplasm. CDP-diacylglycerol synthetase (n-C16:1) (EC 2.7.7.41), encoded by ERR2221096.contigs.RAST.CDS.1169.
- CDP-1,2-dihexadec-9-enoylglycerol + Glycerol 3-phosphate → CMP + H+ + Phosphatidylglycerophosphate (dihexadec-9-enoyl, n-C16:1) in the cytoplasm. Phosphatidylglycerol synthase (n-C16:1) (EC 2.7.8.5), encoded by ERR2221096.contigs.RAST.CDS.2714 or ERR2221096.contigs.RAST.CDS.846.
- 1-hexadec-9-enoyl-sn-glycerol 3-phosphate + H2O → Glycerol 3-phosphate + H+ + Hexadecenoate (n-C16:1) in the cytoplasm. Lysophospholipase L1 (2-acylglycerophosphotidate, n-C16:1) (EC 3.1.1.5), encoded by ERR2221096.contigs.RAST.CDS.2318 or ERR2221096.contigs.RAST.CDS.1003 or ERR2221096.contigs.RAST.CDS.2437.
- Glycerol 3-phosphate + Octadecanoyl-ACP (n-C18:0ACP) → 1-octadecanoyl-sn-glycerol 3-phosphate + acyl carrier protein in the cytoplasm. glycerol-3-phosphate acyltransferase (C18:0) (EC 2.3.1.15), encoded by (ERR2221096.contigs.RAST.CDS.631 or ERR2221096.contigs.RAST.CDS.630) and ERR2221096.contigs.RAST.CDS.479.
- 1-octadecanoyl-sn-glycerol 3-phosphate + Octadecanoyl-ACP (n-C18:0ACP) → acyl carrier protein + 1,2-dioctadecanoyl-sn-glycerol 3-phosphate in the cytoplasm. 1-octadecanoyl-sn-glycerol 3-phosphate O-acyltransferase (n-C18:0) (EC 2.3.1.51), encoded by ERR2221096.contigs.RAST.CDS.2991 or ERR2221096.contigs.RAST.CDS.1067.
- 1-octadecanoyl-sn-glycerol 3-phosphate + H2O → Glycerol 3-phosphate + H+ + octadecanoate (n-C18:0) in the cytoplasm. Lysophospholipase L1 (2-acylglycerophosphotidate, n-C18:0) (EC 3.1.1.5), encoded by ERR2221096.contigs.RAST.CDS.1003 or ERR2221096.contigs.RAST.CDS.2318 or ERR2221096.contigs.RAST.CDS.2437.
- Glycerol 3-phosphate + cis-octadec-11-enoyl-[acyl-carrier protein] (n-C18:1) → 1-octadec-11-enoyl-sn-glycerol 3-phosphate + acyl carrier protein in the cytoplasm. glycerol-3-phosphate acyltransferase (C18:1) (EC 2.3.1.15), encoded by ERR2221096.contigs.RAST.CDS.479 and (ERR2221096.contigs.RAST.CDS.630 or ERR2221096.contigs.RAST.CDS.631).
- 1-octadec-11-enoyl-sn-glycerol 3-phosphate + cis-octadec-11-enoyl-[acyl-carrier protein] (n-C18:1) → acyl carrier protein + 1,2-dioctadec-11-enoyl-sn-glycerol 3-phosphate in the cytoplasm. 1-octadec-7-enoyl-sn-glycerol 3-phosphate O-acyltransferase (n-C18:1) (EC 2.3.1.51), encoded by ERR2221096.contigs.RAST.CDS.2991 or ERR2221096.contigs.RAST.CDS.1067.
- CTP + H+ + 1,2-dioctadec-11-enoyl-sn-glycerol 3-phosphate → CDP-1,2-dioctadec-11-enoylglycerol + Diphosphate in the cytoplasm. CDP-diacylglycerol synthetase (n-C18:1) (EC 2.7.7.41), encoded by ERR2221096.contigs.RAST.CDS.1169.
- CDP-1,2-dioctadec-11-enoylglycerol + Glycerol 3-phosphate → CMP + H+ + Phosphatidylglycerophosphate (dioctadec-11-enoyl, n-C18:1) in the cytoplasm. Phosphatidylglycerol synthase (n-C18:1) (EC 2.7.8.5), encoded by ERR2221096.contigs.RAST.CDS.846 or ERR2221096.contigs.RAST.CDS.2714.
- 1-octadec-11-enoyl-sn-glycerol 3-phosphate + H2O → Glycerol 3-phosphate + H+ + octadecenoate (n-C18:1) in the cytoplasm. Lysophospholipase L1 (2-acylglycerophosphotidate, n-C18:1) (EC 3.1.1.5), encoded by ERR2221096.contigs.RAST.CDS.2318 or ERR2221096.contigs.RAST.CDS.1003 or ERR2221096.contigs.RAST.CDS.2437.
- fa4coa,Anteiso-C15:0 CoA Anteisopentadecanoyl-CoA + Glycerol 3-phosphate + H+ → 1-anteisopentadecanoyl-sn-glycerol 3-phosphate (12-methyl-tetradecanoyl, anteiso-C15) + CoA in the cytoplasm. anteisopentadecanoyl-glycerol-3-phosphate O-acyltransferase (EC 2.3.1.15), encoded by ERR2221096.contigs.RAST.CDS.479 and (ERR2221096.contigs.RAST.CDS.631 or ERR2221096.contigs.RAST.CDS.630).
- 1-anteisopentadecanoyl-sn-glycerol 3-phosphate (12-methyl-tetradecanoyl, anteiso-C15) + fa4coa,Anteiso-C15:0 CoA Anteisopentadecanoyl-CoA → CoA + H+ + 1,2-dianteisopentadecanoyl-sn-glycerol 3-phosphate (12-methyl-tetradecanoyl, anteiso-C15) in the cytoplasm. anteisopentadecanoyl-1-acylglycerol-3-phosphate O-acyltransferase (EC 2.3.1.51), encoded by ERR2221096.contigs.RAST.CDS.2991 or ERR2221096.contigs.RAST.CDS.1067.
- CTP + H+ + 1,2-dianteisopentadecanoyl-sn-glycerol 3-phosphate (12-methyl-tetradecanoyl, anteiso-C15) → CDP-1,2-dianteisopentadecanoylglycerol (12-methyl-tetradecanoyl, anteiso-C15) + Diphosphate in the cytoplasm. anteisopentadecanoyl-phosphatidate cytidylyltransferase (EC 2.7.7.41), encoded by ERR2221096.contigs.RAST.CDS.1169.
- CDP-1,2-dianteisopentadecanoylglycerol (12-methyl-tetradecanoyl, anteiso-C15) + Glycerol 3-phosphate → CMP + H+ + Phosphatidylglycerophosphate (12-methyl-tetradecanoyl, anteiso-C15) in the cytoplasm. anteisopentadecanoyl-CDPdiacylglycerolsn-glycerol-3-phosphate 3-phosphatidyltransferase (EC 2.7.8.5), encoded by ERR2221096.contigs.RAST.CDS.2714 or ERR2221096.contigs.RAST.CDS.846.
- fa12coa,Anteiso-C17:0 CoA Anteisoheptadecanoyl-CoA + Glycerol 3-phosphate → 1-anteisoheptadecanoyl-sn-glycerol 3-phosphate (14-methyl-hexadecanoyl, anteiso-C17) + CoA in the cytoplasm. anteisoheptadecanoyl-glycerol-3-phosphate O-acyltransferase (EC 2.3.1.15), encoded by (ERR2221096.contigs.RAST.CDS.630 or ERR2221096.contigs.RAST.CDS.631) and ERR2221096.contigs.RAST.CDS.479.
- 1-anteisoheptadecanoyl-sn-glycerol 3-phosphate (14-methyl-hexadecanoyl, anteiso-C17) + fa12coa,Anteiso-C17:0 CoA Anteisoheptadecanoyl-CoA → CoA + 1,2-dianteisoheptadecanoyl-sn-glycerol 3-phosphate (14-methyl-hexadecanoyl, anteiso-C17) in the cytoplasm. anteisoheptadecanoyl-1-acylglycerol-3-phosphate O-acyltransferase (EC 2.3.1.51), encoded by ERR2221096.contigs.RAST.CDS.2991 or ERR2221096.contigs.RAST.CDS.1067.
- CTP + H+ + 1,2-dianteisoheptadecanoyl-sn-glycerol 3-phosphate (14-methyl-hexadecanoyl, anteiso-C17) → CDP-1,2-dianteisoheptadecanoylglycerol (14-methyl-hexadecanoyl, anteiso-C17) + Diphosphate in the cytoplasm. anteisoheptadecanoyl-phosphatidate cytidylyltransferase (EC 2.7.7.41), encoded by ERR2221096.contigs.RAST.CDS.1169.
- CDP-1,2-dianteisoheptadecanoylglycerol (14-methyl-hexadecanoyl, anteiso-C17) + Glycerol 3-phosphate → CMP + H+ + Phosphatidylglycerophosphate (14-methyl-hexadecanoyl, anteiso-C17) in the cytoplasm. anteisoheptadecanoyl-CDPdiacylglycerolsn-glycerol-3-phosphate 3-phosphatidyltransferase (EC 2.7.8.5), encoded by ERR2221096.contigs.RAST.CDS.2714 or ERR2221096.contigs.RAST.CDS.846.
- H2O + Phosphatidylglycerophosphate (14-methyl-hexadecanoyl, anteiso-C17) → Phosphatidylglycerol (14-methyl-hexadecanoyl, anteiso-C17) + phosphate in the cytoplasm. anteisoheptadecanoyl-Phosphatidylglycerophosphate phosphohydrolase (EC 3.1.3.27), no gene assigned.
- CDP-1,2-dianteisoheptadecanoylglycerol (14-methyl-hexadecanoyl, anteiso-C17) + L-serine → CMP + H+ + Phosphatidylserine (14-methyl-hexadecanoyl, anteiso-C17) in the cytoplasm. anteisoheptadecanoyl-CDPdiacylglycerol-serine O-phosphatidyltransferase (EC 2.7.8.8), no gene assigned.
- H+ + Phosphatidylserine (14-methyl-hexadecanoyl, anteiso-C17) → CO2 + Phosphatidylethanolamine (14-methyl-hexadecanoyl, anteiso-C17) in the cytoplasm. anteisoheptadecanoyl-phosphatidylserine decarboxylase (EC 4.1.1.65), no gene assigned.
- Glycerol 3-phosphate + H+ + fa1coa,Iso-C14:0 CoA Isotetradecanoyl-CoA → 1-isotetradecanoyl-sn-glycerol 3-phosphate (12-methyl-tridecanoyl, iso-C14) + CoA in the cytoplasm. isotetradecanoyl-glycerol-3-phosphate O-acyltransferase (EC 2.3.1.15), encoded by (ERR2221096.contigs.RAST.CDS.630 or ERR2221096.contigs.RAST.CDS.631) and ERR2221096.contigs.RAST.CDS.479.
- 1-isotetradecanoyl-sn-glycerol 3-phosphate (12-methyl-tridecanoyl, iso-C14) + fa1coa,Iso-C14:0 CoA Isotetradecanoyl-CoA → CoA + H+ + 1,2-diisotetradecanoyl-sn-glycerol 3-phosphate (12-methyl-tridecanoyl, iso-C14) in the cytoplasm. isotetradecanoyl-1-acylglycerol-3-phosphate O-acyltransferase (EC 2.3.1.51), encoded by ERR2221096.contigs.RAST.CDS.1067 or ERR2221096.contigs.RAST.CDS.2991.
- CTP + H+ + 1,2-diisotetradecanoyl-sn-glycerol 3-phosphate (12-methyl-tridecanoyl, iso-C14) → CDP-1,2-diisotetradecanoylglycerol (12-methyl-tridecanoyl, iso-C14) + Diphosphate in the cytoplasm. isotetradecanoyl-phosphatidate cytidylyltransferase (EC 2.7.7.41), encoded by ERR2221096.contigs.RAST.CDS.1169.
- CDP-1,2-diisotetradecanoylglycerol (12-methyl-tridecanoyl, iso-C14) + Glycerol 3-phosphate → CMP + H+ + Phosphatidylglycerophosphate (12-methyltridecanoyl, iso-C14) in the cytoplasm. isotetradecanoyl-CDPdiacylglycerolsn-glycerol-3-phosphate 3-phosphatidyltransferase (EC 2.7.8.5), encoded by ERR2221096.contigs.RAST.CDS.2714 or ERR2221096.contigs.RAST.CDS.846.